Transport, solvent extrusion in an organism or community that the file does not name
Subsystem of SRR9205827.asm1 (Gibbons-Lab/2021_microbiome_course_data), a genome-scale metabolic model of an organism or community that the file does not name. It holds 16 reactions and 6 genes.
The model file names no subsystems; reactions are grouped by the subsystem or pathway that their identifiers have in BiGG, VMH, KEGG or MetaCyc, so a group may be only a fragment of its pathway.

reaction | equation | compartment | EC | gene rule | PMID
APCt5: Ampicilin  transport out via proton antiport TtgABC system  cytoplasmexternal | Ampicillin [cytosol] + H+ [periplasm] -> Ampicillin [extracellular space] + H+ [cytosol] | several | - | k141_139_8 or (k141_23_26 and k141_35_13 and k141_95_29) | -
APCt6: Ampicilin  transport out via proton antiport TtgABC system  periplasmexternal | Ampicillin [periplasm] + H+ [periplasm] -> Ampicillin [extracellular space] + H+ [cytosol] | several | - | k141_139_8 or (k141_23_26 and k141_35_13 and k141_95_29) | -
CMt2ex: Chloramphenicol extrusion | Chloramphenicol [cytosol] + H+ [periplasm] -> Chloramphenicol [extracellular space] + H+ [cytosol] | several | - | k141_139_8 or (k141_23_26 and k141_35_13 and k141_95_29) | -
CMtexabc: Chloramphenicol extrusion via ABC system | ATP [cytosol] + Chloramphenicol [cytosol] + H2O [cytosol] -> ADP [cytosol] + Chloramphenicol [extracellular space] + H+ [cytosol] + Phosphate [cytosol] | several | - | k141_96_158 | -
FALDep: Formaldehyde extrusion pump | Formaldehyde [cytosol] + H+ [periplasm] -> Formaldehyde [extracellular space] + H+ [cytosol] | several | - | k141_23_26 and k141_35_13 and k141_95_29 | -
FALDtpp2: Formaldehyde extrusion  pp | Formaldehyde [cytosol] + H+ [periplasm] -> Formaldehyde [periplasm] + H+ [cytosol] | several | - | k141_99_20 | -
INDOLEt5: Indole transport out via proton antiport  cytosolexternal | H+ [periplasm] + Indole [cytosol] -> H+ [cytosol] + Indole [extracellular space] | several | - | k141_139_8 or (k141_23_26 and k141_35_13 and k141_95_29) | -
INDOLEt6: Indole transport out via proton antiport  periplasmexternal | H+ [periplasm] + Indole [periplasm] -> H+ [cytosol] + Indole [extracellular space] | several | - | k141_139_8 or (k141_23_26 and k141_35_13 and k141_95_29) | -
MXYLt5: M xylene  transport out via proton antiport  cytosolexternal | H+ [periplasm] + M-Xylene [cytosol] -> H+ [cytosol] + M-Xylene [extracellular space] | several | - | k141_139_8 or (k141_23_26 and k141_35_13 and k141_95_29) | -
MXYLt6: M xylene transport out via proton antiport  periplasmexternal | H+ [periplasm] + M-Xylene [periplasm] -> H+ [cytosol] + M-Xylene [extracellular space] | several | - | k141_139_8 or (k141_23_26 and k141_35_13 and k141_95_29) | -
PEALtabc: Phenylethanol extrusiont via ABC system | ATP [cytosol] + H2O [cytosol] + Phenylethyl alcohol [cytosol] -> ADP [cytosol] + H+ [cytosol] + Phenylethyl alcohol [extracellular space] + Phosphate [cytosol] | several | - | k141_96_158 | -
PXYLt5: P xylene  transport out via proton antiport  cytosolexternal | H+ [periplasm] + P-methyltoluene [cytosol] -> H+ [cytosol] + P-methyltoluene [extracellular space] | several | - | k141_139_8 or (k141_23_26 and k141_35_13 and k141_95_29) | -
PXYLt6: P xylene transport out via proton antiport  periplasmexternal | H+ [periplasm] + P-methyltoluene [periplasm] -> H+ [cytosol] + P-methyltoluene [extracellular space] | several | - | k141_139_8 or (k141_23_26 and k141_35_13 and k141_95_29) | -
TOLt5: Toluene  transport out via proton antiport  cytosolexternal | H+ [periplasm] + Toluene [cytosol] -> H+ [cytosol] + Toluene [extracellular space] | several | - | k141_139_8 or (k141_23_26 and k141_35_13 and k141_95_29) | -
TOLt6: Toluene transport out via proton antiport  periplasmexternal | H+ [periplasm] + Toluene [periplasm] -> H+ [cytosol] + Toluene [extracellular space] | several | - | k141_139_8 or (k141_23_26 and k141_35_13 and k141_95_29) | -
TTRCYCt5: Tetracycline transport via TtgABC  system | H+ [periplasm] + Tetracycline [cytosol] -> H+ [cytosol] + Tetracycline [extracellular space] | several | - | k141_139_8 or (k141_23_26 and k141_35_13 and k141_95_29) | -

Genes: k141_139_8, k141_23_26, k141_35_13, k141_95_29, k141_96_158, k141_99_20